Pentose phosphate pathway in Bacillus subtilis subsp. subtilis str. 168
Subsystem of cl2_transposed_filled_constrained (YahyaFarooqi/AntiGEM), a genome-scale metabolic model of Bacillus subtilis subsp. subtilis str. 168. It holds 6 reactions and 5 genes.
The model file names no subsystems; reactions are grouped by the subsystem or pathway that their identifiers have in BiGG, VMH, KEGG or MetaCyc, so a group may be only a fragment of its pathway.

reaction | equation | compartment | EC | gene rule | PMID
G6PDH2r: Glucose 6-phosphate dehydrogenase | D-Glucose 6-phosphate + NADP+ → 6-phospho-D-glucono-1,5-lactone + H+ + NADPH | cytosol | 1.1.1.363, 1.1.1.49 | zwf | -
PGL: 6-phosphogluconolactonase | 6-phospho-D-glucono-1,5-lactone + H2O → 6-Phospho-D-gluconate + H+ | cytosol | 3.1.1.31 | - | -
GND: Phosphogluconate dehydrogenase | 6-Phospho-D-gluconate + NADP+ ⇌ CO2 + NADPH + D-Ribulose 5-phosphate | cytosol | 1.1.1.44, 1.1.1.351 | gndA | -
RPI: Ribose-5-phosphate isomerase | Alpha-D-Ribose 5-phosphate ⇌ D-Ribulose 5-phosphate | cytosol | 5.3.1.6 | rpiB | -
TALA: Transaldolase | Glyceraldehyde 3-phosphate + Sedoheptulose 7-phosphate ⇌ D-Erythrose 4-phosphate + D-Fructose 6-phosphate | cytosol | 2.2.1.2 | tal | -
TKT2: Transketolase | D-Erythrose 4-phosphate + D-Xylulose 5-phosphate ⇌ D-Fructose 6-phosphate + Glyceraldehyde 3-phosphate | cytosol | 2.2.1.1 | tktA | -

Genes: zwf, rpiB, tal, tktA, gndA